EMBL GEMs Agrobacterium fabrum str C58: Fatty acid synthesis
Organism: Agrobacterium fabrum str C58
3 reactions and 2 genes.
The model file names no subsystems; reactions are grouped by the subsystem or pathway that their identifiers have in BiGG, VMH, KEGG or MetaCyc, so a group may be only a fragment of its pathway.

reaction | equation | compartment | EC | gene rule | PMID
B-ketoacyl synthetase (octadecanoate) | Acetyl-CoA + 23 H+ + 8 Malonyl-CoA + 16 NADPH => 8 CO2 + 9 CoA + 7 H2O + 16 NADP+ + Octadecanoate (n-C18:0) | cytosol | 2.3.1.41 | NP_356438.2 and NP_356639.2 | -
B-ketoacyl synthetase (n-C18:1) | Acetyl-CoA + 22 H+ + 8 Malonyl-CoA + 15 NADPH => 8 CO2 + 9 CoA + 7 H2O + 15 NADP+ + Octadecenoate (n-C18:1) | cytosol | - | NP_356438.2 and NP_356639.2 | -
B-ketoacyl synthetase (n-C16:1) | Acetyl-CoA + 19 H+ + 7 Malonyl-CoA + 13 NADPH => 7 CO2 + 8 CoA + 6 H2O + Hexadecenoate (n-C16:1) + 13 NADP+ | cytosol | - | NP_356438.2 and NP_356639.2 | -